Phenylalanine, tyrosine and tryptophan biosynthesis in Bifidobacteriaceae bacterium NR043
Subsystem of 2676753.3 (emmamglass/Gardnerella_Pangenome), a genome-scale metabolic model of Bifidobacteriaceae bacterium NR043. It holds 12 reactions and 13 genes.
The model file names no subsystems; reactions are grouped by the subsystem or pathway that their identifiers have in BiGG, VMH, KEGG or MetaCyc, so a group may be only a fragment of its pathway.
Gene identifiers with a prefix, such as gva:HMPREF0424_0482, appear to be sequence matches in KEGG and can belong to other species.

reaction | equation | compartment | EC | gene rule | PMID
rxn19253_c: L-Arogenate hydro-lyase (decarboxylating) | Pretyrosine + H+ -> H2O + CO2 + L-Phenylalanine | cytosol | 4.2.1.51, 4.2.1.91 | gva:HMPREF0424_0482 or bbay:A4V04_08065 or vow:A9237_17550 | -
rxn38274_c: ANPRT | Anthranilate + PRPP -> N-5-phosphoribosyl-anthranilate + PPi + H+ | cytosol | 2.4.2.18 | daa:AKL17_1428 | -
rxn27110_c: Shikimate 5-Dehydrogenase | Shikimate + NADP <-> 3-Dehydroshikimate + NADPH + H+ | cytosol | 1.1.1.25, 1.1.1.282 | ptp:RCA23_c30470 or gva:HMPREF0424_0911 | -
rxn30580_c: 3-DEHYDROQUINATE-DEHYDRATASE-RXN | 5-Dehydroquinate <-> H2O + 3-Dehydroshikimate | cytosol | 4.2.1.10 | gva:HMPREF0424_0381 | -
rxn38710_c: ATP:shikimate 3-phosphotransferase | ATP + Shikimate <-> ADP + H+ + 3-phosphoshikimate | cytosol | 2.7.1.71 | gva:HMPREF0424_0380 | -
rxn33166_c: 3-Phosphoshikimate 1-Carboxyvinyltransferase | 3-phosphoshikimate + Phosphoenolpyruvate -> Phosphate + 5-O--1-Carboxyvinyl-3-phosphoshikimate | cytosol | 2.5.1.19 | gva:HMPREF0424_0622 | -
rxn32460_c: Chorismate Synthase | 5-O--1-Carboxyvinyl-3-phosphoshikimate -> Phosphate + Chorismate | cytosol | 4.2.3.5 | gva:HMPREF0424_0379 | -
rxn33299_c: Chorismate Mutase | Chorismate -> Prephenate | cytosol | 5.4.99.5 | gva:HMPREF0424_0482 or gva:HMPREF0424_0113 | -
rxn33346_c: Prephenate Dehydratase | Prephenate + H+ -> H2O + CO2 + Phenylpyruvate | cytosol | 4.2.1.51, 4.2.1.91 | gva:HMPREF0424_0482 or bbay:A4V04_08065 or vow:A9237_17550 | -
rxn33078_c: Prephenate Dehydrogenase | NAD + Prephenate -> NADH + CO2 + p-hydroxyphenylpyruvate | cytosol | 1.3.1.12 | gva:HMPREF0424_0483 | -
rxn38069_c: Dahpsyn-Rxn.N | H2O + Phosphoenolpyruvate + D-Erythrose4-phosphate -> Phosphate + DAHP | cytosol | 2.5.1.54, 4.1.2.15 | gva:HMPREF0424_0218 | -
rxn32559_c: 3-Dehydroquinate-Synthase-Rxn.D | DAHP -> 5-Dehydroquinate + Phosphate | cytosol | 4.2.3.4 | gva:HMPREF0424_0380 | -

Genes: gva:HMPREF0424_0482, bbay:A4V04_08065, vow:A9237_17550, gva:HMPREF0424_0113, gva:HMPREF0424_0379, gva:HMPREF0424_0483, daa:AKL17_1428, ptp:RCA23_c30470, gva:HMPREF0424_0911, gva:HMPREF0424_0622, gva:HMPREF0424_0380, gva:HMPREF0424_0381, gva:HMPREF0424_0218